# Base excision repair - Campylobacter coli RM5611
KEGG pathway ccoi03410
Organism: Campylobacter coli RM5611 (Prokaryotes > Bacteria > Campylobacterota > Campylobacter)
Derived from the reference map by orthology, which does not show that the pathway is active here.
Class: Genetic Information Processing > Replication and repair

Base excision repair (BER) is the predominant DNA damage repair pathway for the processing of small base lesions, derived from oxidation and alkylation damages. BER is normally defined as DNA repair initiated by lesion-specific DNA glycosylases and completed by either of the two sub-pathways: short-patch BER where only one nucleotide is replaced and long-patch BER where 2-13 nucleotides are replaced. Each sub-pathway of BER relies on the formation of protein complexes that assemble at the site of the DNA lesion and facilitate repair in a coordinated fashion. This process of complex formation appears to provide an increase in specificity and efficiency to the BER pathway, thereby facilitating the maintenance of genome integrity by preventing the accumulation of highly toxic repair intermediates.

Genes:
YSU_02600: endonuclease III [K10773; EC 3.2.2.-, 4.2.99.18]
YSU_00420: uracil-DNA glycosylase [K03648; EC 3.2.2.27]
YSU_00755: adenine glycosylase [K03575; EC 3.2.2.31]
YSU_04705: family 4 uracil-DNA glycosylase [K21929; EC 3.2.2.27]
YSU_07660: exodeoxyribonuclease III [K01142; EC 3.1.11.2]
YSU_00150: recombination protein RecJ [K07462; EC 3.1.-.-]
YSU_02560: NAD-dependent DNA ligase LigA [K01972; EC 6.5.1.2]
